# Sulfur cycle - Ictalurus punctatus (channel catfish)
KEGG pathway ipu01320
Organism: Ictalurus punctatus (channel catfish) (Eukaryotes > Animals > Fishes > Siluriformes)
Genes are placed on KEGG's reference pathway by orthology. The organism may not use every step.
Class: Pathway map

[Reactions]
- Sulfate => Adenylyl sulfate. ATP + Sulfate <=> Diphosphate + Adenylyl sulfate (R00529, EC 2.7.7.4). Catalysed by 3'-phosphoadenosine 5'-phosphosulfate synthase: papss1 (108262956), papss2b (108273660).
- Adenylyl sulfate => 3'-Phosphoadenylyl sulfate. ATP + Adenylyl sulfate <=> ADP + 3'-Phosphoadenylyl sulfate (R00509, EC 2.7.1.25). Catalysed by 3'-phosphoadenosine 5'-phosphosulfate synthase: papss1, papss2b.
